Transport, extracellular in Homo sapiens (part 3 of 8)
Subsystem of Genome-scale metabolic model for hepatocytes, iHepatocytes2322 (SysBioChalmers/EnzymeConstrained_humanModels), a genome-scale metabolic model of Homo sapiens. It holds 1547 reactions and 257 genes.

- 20-hydroxy-arachidonate_C20H32O3 [cytosol] + glutathionyl-leukotriene C4_C24H40O3 [compartment C_s] + HCO3-_CHO3 [compartment C_s] ⇌ 20-hydroxy-arachidonate_C20H32O3 [compartment C_s] + glutathionyl-leukotriene C4_C24H40O3 [cytosol] + HCO3-_CHO3 [cytosol]. HMR_6142, encoded by SLCO1B1.
- 20-hydroxy-arachidonate_C20H32O3 [cytosol] + HCO3-_CHO3 [compartment C_s] + S-glutathionyl-2-4-dinitrobenzene_C16H19N5O10S [compartment C_s] ⇌ 20-hydroxy-arachidonate_C20H32O3 [compartment C_s] + HCO3-_CHO3 [cytosol] + S-glutathionyl-2-4-dinitrobenzene_C16H19N5O10S [cytosol]. HMR_6143, encoded by SLCO1B1.
- 20-hydroxy-arachidonate_C20H32O3 [cytosol] + HCO3-_CHO3 [compartment C_s] + S-glutathionyl-ethacrynic acid [compartment C_s] ⇌ 20-hydroxy-arachidonate_C20H32O3 [compartment C_s] + HCO3-_CHO3 [cytosol] + S-glutathionyl-ethacrynic acid [cytosol]. HMR_6144, encoded by SLCO1B1.
- 20-hydroxy-arachidonate_C20H32O3 [cytosol] ⇌ 20-hydroxy-arachidonate_C20H32O3 [compartment C_s]. HMR_6252, no gene assigned.
- HCO3-_CHO3 [cytosol] + sulfate_H2SO4 [compartment C_s] → HCO3-_CHO3 [compartment C_s] + sulfate_H2SO4 [cytosol]. HMR_1914, encoded by SLC26A1.
- HCO3-_CHO3 [cytosol] + S-glutathionyl-2-4-dinitrobenzene_C16H19N5O10S [cytosol] + thyroxine_C15H11I4NO4 [compartment C_s] ⇌ HCO3-_CHO3 [compartment C_s] + S-glutathionyl-2-4-dinitrobenzene_C16H19N5O10S [compartment C_s] + thyroxine_C15H11I4NO4 [cytosol]. HMR_6112, encoded by SLCO1A2.
- HCO3-_CHO3 [cytosol] + S-glutathionyl-ethacrynic acid [cytosol] + thyroxine_C15H11I4NO4 [compartment C_s] ⇌ HCO3-_CHO3 [compartment C_s] + S-glutathionyl-ethacrynic acid [compartment C_s] + thyroxine_C15H11I4NO4 [cytosol]. HMR_6113, encoded by SLCO1A2.
- HCO3-_CHO3 [cytosol] + S-glutathionyl-2-4-dinitrobenzene_C16H19N5O10S [cytosol] + triiodothyronine_C15H12I3NO4 [compartment C_s] ⇌ HCO3-_CHO3 [compartment C_s] + S-glutathionyl-2-4-dinitrobenzene_C16H19N5O10S [compartment C_s] + triiodothyronine_C15H12I3NO4 [cytosol]. HMR_6115, encoded by SLCO1A2.
- HCO3-_CHO3 [cytosol] + S-glutathionyl-ethacrynic acid [cytosol] + triiodothyronine_C15H12I3NO4 [compartment C_s] ⇌ HCO3-_CHO3 [compartment C_s] + S-glutathionyl-ethacrynic acid [compartment C_s] + triiodothyronine_C15H12I3NO4 [cytosol]. HMR_6116, encoded by SLCO1A2.
- HCO3-_CHO3 [cytosol] + reverse triiodthyronine_C15H12I3NO4 [compartment C_s] + S-glutathionyl-2-4-dinitrobenzene_C16H19N5O10S [cytosol] ⇌ HCO3-_CHO3 [compartment C_s] + reverse triiodthyronine_C15H12I3NO4 [cytosol] + S-glutathionyl-2-4-dinitrobenzene_C16H19N5O10S [compartment C_s]. HMR_6118, encoded by SLCO1A2.
- HCO3-_CHO3 [cytosol] + reverse triiodthyronine_C15H12I3NO4 [compartment C_s] + S-glutathionyl-ethacrynic acid [cytosol] ⇌ HCO3-_CHO3 [compartment C_s] + reverse triiodthyronine_C15H12I3NO4 [cytosol] + S-glutathionyl-ethacrynic acid [compartment C_s]. HMR_6119, encoded by SLCO1A2.
- HCO3-_CHO3 [cytosol] + prostaglandin E2_C20H32O5 [compartment C_s] + S-glutathionyl-2-4-dinitrobenzene_C16H19N5O10S [cytosol] ⇌ HCO3-_CHO3 [compartment C_s] + prostaglandin E2_C20H32O5 [cytosol] + S-glutathionyl-2-4-dinitrobenzene_C16H19N5O10S [compartment C_s]. HMR_6121, encoded by SLCO1A2.
- HCO3-_CHO3 [cytosol] + prostaglandin E2_C20H32O5 [compartment C_s] + S-glutathionyl-ethacrynic acid [cytosol] ⇌ HCO3-_CHO3 [compartment C_s] + prostaglandin E2_C20H32O5 [cytosol] + S-glutathionyl-ethacrynic acid [compartment C_s]. HMR_6122, encoded by SLCO1A2.
- glutathionyl-leukotriene C4_C24H40O3 [cytosol] + HCO3-_CHO3 [cytosol] + leukotriene C4_C30H47N3O9S [compartment C_s] ⇌ glutathionyl-leukotriene C4_C24H40O3 [compartment C_s] + HCO3-_CHO3 [compartment C_s] + leukotriene C4_C30H47N3O9S [cytosol]. HMR_6126, encoded by SLCO1B1.
- estrone 3-sulfate_C18H22O5S [compartment C_s] + glutathionyl-leukotriene C4_C24H40O3 [cytosol] + HCO3-_CHO3 [cytosol] ⇌ estrone 3-sulfate_C18H22O5S [cytosol] + glutathionyl-leukotriene C4_C24H40O3 [compartment C_s] + HCO3-_CHO3 [compartment C_s]. HMR_6130, encoded by SLCO1B1.
- estrone 3-sulfate_C18H22O5S [compartment C_s] + HCO3-_CHO3 [cytosol] + S-glutathionyl-2-4-dinitrobenzene_C16H19N5O10S [cytosol] ⇌ estrone 3-sulfate_C18H22O5S [cytosol] + HCO3-_CHO3 [compartment C_s] + S-glutathionyl-2-4-dinitrobenzene_C16H19N5O10S [compartment C_s]. HMR_6131, encoded by SLCO1B1.
- estrone 3-sulfate_C18H22O5S [compartment C_s] + HCO3-_CHO3 [cytosol] + S-glutathionyl-ethacrynic acid [cytosol] ⇌ estrone 3-sulfate_C18H22O5S [cytosol] + HCO3-_CHO3 [compartment C_s] + S-glutathionyl-ethacrynic acid [compartment C_s]. HMR_6132, encoded by SLCO1B1.
- HCO3-_CHO3 [cytosol] + leukotriene C4_C30H47N3O9S [compartment C_s] + S-glutathionyl-2-4-dinitrobenzene_C16H19N5O10S [cytosol] ⇌ HCO3-_CHO3 [compartment C_s] + leukotriene C4_C30H47N3O9S [cytosol] + S-glutathionyl-2-4-dinitrobenzene_C16H19N5O10S [compartment C_s]. HMR_6127, encoded by SLCO1B1.
- HCO3-_CHO3 [cytosol] + leukotriene C4_C30H47N3O9S [compartment C_s] + S-glutathionyl-ethacrynic acid [cytosol] ⇌ HCO3-_CHO3 [compartment C_s] + leukotriene C4_C30H47N3O9S [cytosol] + S-glutathionyl-ethacrynic acid [compartment C_s]. HMR_6128, encoded by SLCO1B1.
- dehydroepiandrosterone sulfate_C19H28O5S [compartment C_s] + glutathionyl-leukotriene C4_C24H40O3 [cytosol] + HCO3-_CHO3 [cytosol] ⇌ dehydroepiandrosterone sulfate_C19H28O5S [cytosol] + glutathionyl-leukotriene C4_C24H40O3 [compartment C_s] + HCO3-_CHO3 [compartment C_s]. HMR_6133, encoded by SLCO1B1.
- dehydroepiandrosterone sulfate_C19H28O5S [compartment C_s] + HCO3-_CHO3 [cytosol] + S-glutathionyl-2-4-dinitrobenzene_C16H19N5O10S [cytosol] ⇌ dehydroepiandrosterone sulfate_C19H28O5S [cytosol] + HCO3-_CHO3 [compartment C_s] + S-glutathionyl-2-4-dinitrobenzene_C16H19N5O10S [compartment C_s]. HMR_6134, encoded by SLCO1B1.
- dehydroepiandrosterone sulfate_C19H28O5S [compartment C_s] + HCO3-_CHO3 [cytosol] + S-glutathionyl-ethacrynic acid [cytosol] ⇌ dehydroepiandrosterone sulfate_C19H28O5S [cytosol] + HCO3-_CHO3 [compartment C_s] + S-glutathionyl-ethacrynic acid [compartment C_s]. HMR_6135, encoded by SLCO1B1.
- dehydroepiandrosterone sulfate_C19H28O5S [cytosol] ⇌ dehydroepiandrosterone sulfate_C19H28O5S [endoplasmic reticulum]. HMR_7951, no gene assigned.
- glutathionyl-leukotriene C4_C24H40O3 [cytosol] + HCO3-_CHO3 [cytosol] + LTD4_C25H40N2O6S [compartment C_s] ⇌ glutathionyl-leukotriene C4_C24H40O3 [compartment C_s] + HCO3-_CHO3 [compartment C_s] + LTD4_C25H40N2O6S [cytosol]. HMR_6139, encoded by SLCO1B1.
- glutathionyl-leukotriene C4_C24H40O3 [cytosol] + HCO3-_CHO3 [cytosol] + leukotriene A4_C20H30O3 [compartment C_s] ⇌ glutathionyl-leukotriene C4_C24H40O3 [compartment C_s] + HCO3-_CHO3 [compartment C_s] + leukotriene A4_C20H30O3 [cytosol]. HMR_6148, encoded by SLCO1B1.
- glutathionyl-leukotriene C4_C24H40O3 [cytosol] + HCO3-_CHO3 [cytosol] + leukotriene B4_C20H32O4 [compartment C_s] ⇌ glutathionyl-leukotriene C4_C24H40O3 [compartment C_s] + HCO3-_CHO3 [compartment C_s] + leukotriene B4_C20H32O4 [cytosol]. HMR_6151, encoded by SLCO1B1.
- glutathionyl-leukotriene C4_C24H40O3 [cytosol] + HCO3-_CHO3 [cytosol] + leukotriene E4_C23H37NO5S [compartment C_s] ⇌ glutathionyl-leukotriene C4_C24H40O3 [compartment C_s] + HCO3-_CHO3 [compartment C_s] + leukotriene E4_C23H37NO5S [cytosol]. HMR_6154, encoded by SLCO1B1.
- glutathionyl-leukotriene C4_C24H40O3 [cytosol] + HCO3-_CHO3 [cytosol] + leukotriene F4_C28H44N2O8S [compartment C_s] ⇌ glutathionyl-leukotriene C4_C24H40O3 [compartment C_s] + HCO3-_CHO3 [compartment C_s] + leukotriene F4_C28H44N2O8S [cytosol]. HMR_6157, encoded by SLCO1B1.
- glutathionyl-leukotriene C4_C24H40O3 [cytosol] + HCO3-_CHO3 [cytosol] + prostaglandin A1_C20H32O4 [compartment C_s] ⇌ glutathionyl-leukotriene C4_C24H40O3 [compartment C_s] + HCO3-_CHO3 [compartment C_s] + prostaglandin A1_C20H32O4 [cytosol]. HMR_6163, encoded by SLCO1B1.
- glutathionyl-leukotriene C4_C24H40O3 [cytosol] + HCO3-_CHO3 [cytosol] + prostaglandin A2_C20H30O4 [compartment C_s] ⇌ glutathionyl-leukotriene C4_C24H40O3 [compartment C_s] + HCO3-_CHO3 [compartment C_s] + prostaglandin A2_C20H30O4 [cytosol]. HMR_6166, encoded by SLCO1B1.
- glutathionyl-leukotriene C4_C24H40O3 [cytosol] + HCO3-_CHO3 [cytosol] + prostaglandin B1_C20H32O4 [compartment C_s] ⇌ glutathionyl-leukotriene C4_C24H40O3 [compartment C_s] + HCO3-_CHO3 [compartment C_s] + prostaglandin B1_C20H32O4 [cytosol]. HMR_6169, encoded by SLCO1B1.
- glutathionyl-leukotriene C4_C24H40O3 [cytosol] + HCO3-_CHO3 [cytosol] + prostaglandin B2_C20H30O4 [compartment C_s] ⇌ glutathionyl-leukotriene C4_C24H40O3 [compartment C_s] + HCO3-_CHO3 [compartment C_s] + prostaglandin B2_C20H30O4 [cytosol]. HMR_6172, encoded by SLCO1B1.
- glutathionyl-leukotriene C4_C24H40O3 [cytosol] + HCO3-_CHO3 [cytosol] + prostaglandin C1_C20H32O4 [compartment C_s] ⇌ glutathionyl-leukotriene C4_C24H40O3 [compartment C_s] + HCO3-_CHO3 [compartment C_s] + prostaglandin C1_C20H32O4 [cytosol]. HMR_6175, encoded by SLCO1B1.
- glutathionyl-leukotriene C4_C24H40O3 [cytosol] + HCO3-_CHO3 [cytosol] + prostaglandin C2_C20H30O4 [compartment C_s] ⇌ glutathionyl-leukotriene C4_C24H40O3 [compartment C_s] + HCO3-_CHO3 [compartment C_s] + prostaglandin C2_C20H30O4 [cytosol]. HMR_6178, encoded by SLCO1B1.
- glutathionyl-leukotriene C4_C24H40O3 [cytosol] + HCO3-_CHO3 [cytosol] + prostaglandin D1_C20H34O5 [compartment C_s] ⇌ glutathionyl-leukotriene C4_C24H40O3 [compartment C_s] + HCO3-_CHO3 [compartment C_s] + prostaglandin D1_C20H34O5 [cytosol]. HMR_6181, encoded by SLCO1B1.
- glutathionyl-leukotriene C4_C24H40O3 [cytosol] + HCO3-_CHO3 [cytosol] + prostaglandin D2_C20H32O5 [compartment C_s] ⇌ glutathionyl-leukotriene C4_C24H40O3 [compartment C_s] + HCO3-_CHO3 [compartment C_s] + prostaglandin D2_C20H32O5 [cytosol]. HMR_6184, encoded by SLCO1B1.
- glutathionyl-leukotriene C4_C24H40O3 [cytosol] + HCO3-_CHO3 [cytosol] + prostaglandin D3_C20H30O5 [compartment C_s] ⇌ glutathionyl-leukotriene C4_C24H40O3 [compartment C_s] + HCO3-_CHO3 [compartment C_s] + prostaglandin D3_C20H30O5 [cytosol]. HMR_6187, encoded by SLCO1B1.
- glutathionyl-leukotriene C4_C24H40O3 [cytosol] + HCO3-_CHO3 [cytosol] + prostaglandin E1_C20H34O5 [compartment C_s] ⇌ glutathionyl-leukotriene C4_C24H40O3 [compartment C_s] + HCO3-_CHO3 [compartment C_s] + prostaglandin E1_C20H34O5 [cytosol]. HMR_6190, encoded by SLCO1B1.
- glutathionyl-leukotriene C4_C24H40O3 [cytosol] + HCO3-_CHO3 [cytosol] + prostaglandin E3_C20H30O5 [compartment C_s] ⇌ glutathionyl-leukotriene C4_C24H40O3 [compartment C_s] + HCO3-_CHO3 [compartment C_s] + prostaglandin E3_C20H30O5 [cytosol]. HMR_6193, encoded by SLCO1B1.
- glutathionyl-leukotriene C4_C24H40O3 [cytosol] + HCO3-_CHO3 [cytosol] + prostaglandin F1alpha_C20H36O5 [compartment C_s] ⇌ glutathionyl-leukotriene C4_C24H40O3 [compartment C_s] + HCO3-_CHO3 [compartment C_s] + prostaglandin F1alpha_C20H36O5 [cytosol]. HMR_6196, encoded by SLCO1B1.
- glutathionyl-leukotriene C4_C24H40O3 [cytosol] + HCO3-_CHO3 [cytosol] + prostaglandin F2alpha_C20H34O5 [compartment C_s] ⇌ glutathionyl-leukotriene C4_C24H40O3 [compartment C_s] + HCO3-_CHO3 [compartment C_s] + prostaglandin F2alpha_C20H34O5 [cytosol]. HMR_6199, encoded by SLCO1B1.
- glutathionyl-leukotriene C4_C24H40O3 [cytosol] + HCO3-_CHO3 [cytosol] + prostaglandin F2beta_C20H34O5 [compartment C_s] ⇌ glutathionyl-leukotriene C4_C24H40O3 [compartment C_s] + HCO3-_CHO3 [compartment C_s] + prostaglandin F2beta_C20H34O5 [cytosol]. HMR_6202, encoded by SLCO1B1.
- glutathionyl-leukotriene C4_C24H40O3 [cytosol] + HCO3-_CHO3 [cytosol] + prostaglandin G2_C20H32O6 [compartment C_s] ⇌ glutathionyl-leukotriene C4_C24H40O3 [compartment C_s] + HCO3-_CHO3 [compartment C_s] + prostaglandin G2_C20H32O6 [cytosol]. HMR_6205, encoded by SLCO1B1.
- glutathionyl-leukotriene C4_C24H40O3 [cytosol] + HCO3-_CHO3 [cytosol] + prostaglandin H2_C20H32O5 [compartment C_s] ⇌ glutathionyl-leukotriene C4_C24H40O3 [compartment C_s] + HCO3-_CHO3 [compartment C_s] + prostaglandin H2_C20H32O5 [cytosol]. HMR_6208, encoded by SLCO1B1.
- glutathionyl-leukotriene C4_C24H40O3 [cytosol] + HCO3-_CHO3 [cytosol] + prostaglandin I2_C20H32O5 [compartment C_s] ⇌ glutathionyl-leukotriene C4_C24H40O3 [compartment C_s] + HCO3-_CHO3 [compartment C_s] + prostaglandin I2_C20H32O5 [cytosol]. HMR_6211, encoded by SLCO1B1.
- HCO3-_CHO3 [cytosol] + LTD4_C25H40N2O6S [compartment C_s] + S-glutathionyl-2-4-dinitrobenzene_C16H19N5O10S [cytosol] ⇌ HCO3-_CHO3 [compartment C_s] + LTD4_C25H40N2O6S [cytosol] + S-glutathionyl-2-4-dinitrobenzene_C16H19N5O10S [compartment C_s]. HMR_6140, encoded by SLCO1B1.
- HCO3-_CHO3 [cytosol] + LTD4_C25H40N2O6S [compartment C_s] + S-glutathionyl-ethacrynic acid [cytosol] ⇌ HCO3-_CHO3 [compartment C_s] + LTD4_C25H40N2O6S [cytosol] + S-glutathionyl-ethacrynic acid [compartment C_s]. HMR_6141, encoded by SLCO1B1.
- HCO3-_CHO3 [cytosol] + leukotriene A4_C20H30O3 [compartment C_s] + S-glutathionyl-2-4-dinitrobenzene_C16H19N5O10S [cytosol] ⇌ HCO3-_CHO3 [compartment C_s] + leukotriene A4_C20H30O3 [cytosol] + S-glutathionyl-2-4-dinitrobenzene_C16H19N5O10S [compartment C_s]. HMR_6149, encoded by SLCO1B1.
- HCO3-_CHO3 [cytosol] + leukotriene A4_C20H30O3 [compartment C_s] + S-glutathionyl-ethacrynic acid [cytosol] ⇌ HCO3-_CHO3 [compartment C_s] + leukotriene A4_C20H30O3 [cytosol] + S-glutathionyl-ethacrynic acid [compartment C_s]. HMR_6150, encoded by SLCO1B1.
- HCO3-_CHO3 [cytosol] + leukotriene B4_C20H32O4 [compartment C_s] + S-glutathionyl-2-4-dinitrobenzene_C16H19N5O10S [cytosol] ⇌ HCO3-_CHO3 [compartment C_s] + leukotriene B4_C20H32O4 [cytosol] + S-glutathionyl-2-4-dinitrobenzene_C16H19N5O10S [compartment C_s]. HMR_6152, encoded by SLCO1B1.
- HCO3-_CHO3 [cytosol] + leukotriene B4_C20H32O4 [compartment C_s] + S-glutathionyl-ethacrynic acid [cytosol] ⇌ HCO3-_CHO3 [compartment C_s] + leukotriene B4_C20H32O4 [cytosol] + S-glutathionyl-ethacrynic acid [compartment C_s]. HMR_6153, encoded by SLCO1B1.
- HCO3-_CHO3 [cytosol] + leukotriene E4_C23H37NO5S [compartment C_s] + S-glutathionyl-2-4-dinitrobenzene_C16H19N5O10S [cytosol] ⇌ HCO3-_CHO3 [compartment C_s] + leukotriene E4_C23H37NO5S [cytosol] + S-glutathionyl-2-4-dinitrobenzene_C16H19N5O10S [compartment C_s]. HMR_6155, encoded by SLCO1B1.
- HCO3-_CHO3 [cytosol] + leukotriene E4_C23H37NO5S [compartment C_s] + S-glutathionyl-ethacrynic acid [cytosol] ⇌ HCO3-_CHO3 [compartment C_s] + leukotriene E4_C23H37NO5S [cytosol] + S-glutathionyl-ethacrynic acid [compartment C_s]. HMR_6156, encoded by SLCO1B1.
- HCO3-_CHO3 [cytosol] + leukotriene F4_C28H44N2O8S [compartment C_s] + S-glutathionyl-2-4-dinitrobenzene_C16H19N5O10S [cytosol] ⇌ HCO3-_CHO3 [compartment C_s] + leukotriene F4_C28H44N2O8S [cytosol] + S-glutathionyl-2-4-dinitrobenzene_C16H19N5O10S [compartment C_s]. HMR_6158, encoded by SLCO1B1.
- HCO3-_CHO3 [cytosol] + leukotriene F4_C28H44N2O8S [compartment C_s] + S-glutathionyl-ethacrynic acid [cytosol] ⇌ HCO3-_CHO3 [compartment C_s] + leukotriene F4_C28H44N2O8S [cytosol] + S-glutathionyl-ethacrynic acid [compartment C_s]. HMR_6159, encoded by SLCO1B1.
- HCO3-_CHO3 [cytosol] + prostaglandin A1_C20H32O4 [compartment C_s] + S-glutathionyl-2-4-dinitrobenzene_C16H19N5O10S [cytosol] ⇌ HCO3-_CHO3 [compartment C_s] + prostaglandin A1_C20H32O4 [cytosol] + S-glutathionyl-2-4-dinitrobenzene_C16H19N5O10S [compartment C_s]. HMR_6164, encoded by SLCO1B1.
- HCO3-_CHO3 [cytosol] + prostaglandin A1_C20H32O4 [compartment C_s] + S-glutathionyl-ethacrynic acid [cytosol] ⇌ HCO3-_CHO3 [compartment C_s] + prostaglandin A1_C20H32O4 [cytosol] + S-glutathionyl-ethacrynic acid [compartment C_s]. HMR_6165, encoded by SLCO1B1.
- HCO3-_CHO3 [cytosol] + prostaglandin A2_C20H30O4 [compartment C_s] + S-glutathionyl-2-4-dinitrobenzene_C16H19N5O10S [cytosol] ⇌ HCO3-_CHO3 [compartment C_s] + prostaglandin A2_C20H30O4 [cytosol] + S-glutathionyl-2-4-dinitrobenzene_C16H19N5O10S [compartment C_s]. HMR_6167, encoded by SLCO1B1.
- HCO3-_CHO3 [cytosol] + prostaglandin A2_C20H30O4 [compartment C_s] + S-glutathionyl-ethacrynic acid [cytosol] ⇌ HCO3-_CHO3 [compartment C_s] + prostaglandin A2_C20H30O4 [cytosol] + S-glutathionyl-ethacrynic acid [compartment C_s]. HMR_6168, encoded by SLCO1B1.
- HCO3-_CHO3 [cytosol] + prostaglandin B1_C20H32O4 [compartment C_s] + S-glutathionyl-2-4-dinitrobenzene_C16H19N5O10S [cytosol] ⇌ HCO3-_CHO3 [compartment C_s] + prostaglandin B1_C20H32O4 [cytosol] + S-glutathionyl-2-4-dinitrobenzene_C16H19N5O10S [compartment C_s]. HMR_6170, encoded by SLCO1B1.
- HCO3-_CHO3 [cytosol] + prostaglandin B1_C20H32O4 [compartment C_s] + S-glutathionyl-ethacrynic acid [cytosol] ⇌ HCO3-_CHO3 [compartment C_s] + prostaglandin B1_C20H32O4 [cytosol] + S-glutathionyl-ethacrynic acid [compartment C_s]. HMR_6171, encoded by SLCO1B1.
- HCO3-_CHO3 [cytosol] + prostaglandin B2_C20H30O4 [compartment C_s] + S-glutathionyl-2-4-dinitrobenzene_C16H19N5O10S [cytosol] ⇌ HCO3-_CHO3 [compartment C_s] + prostaglandin B2_C20H30O4 [cytosol] + S-glutathionyl-2-4-dinitrobenzene_C16H19N5O10S [compartment C_s]. HMR_6173, encoded by SLCO1B1.
- HCO3-_CHO3 [cytosol] + prostaglandin B2_C20H30O4 [compartment C_s] + S-glutathionyl-ethacrynic acid [cytosol] ⇌ HCO3-_CHO3 [compartment C_s] + prostaglandin B2_C20H30O4 [cytosol] + S-glutathionyl-ethacrynic acid [compartment C_s]. HMR_6174, encoded by SLCO1B1.
- HCO3-_CHO3 [cytosol] + prostaglandin C1_C20H32O4 [compartment C_s] + S-glutathionyl-2-4-dinitrobenzene_C16H19N5O10S [cytosol] ⇌ HCO3-_CHO3 [compartment C_s] + prostaglandin C1_C20H32O4 [cytosol] + S-glutathionyl-2-4-dinitrobenzene_C16H19N5O10S [compartment C_s]. HMR_6176, encoded by SLCO1B1.
- HCO3-_CHO3 [cytosol] + prostaglandin C1_C20H32O4 [compartment C_s] + S-glutathionyl-ethacrynic acid [cytosol] ⇌ HCO3-_CHO3 [compartment C_s] + prostaglandin C1_C20H32O4 [cytosol] + S-glutathionyl-ethacrynic acid [compartment C_s]. HMR_6177, encoded by SLCO1B1.
- HCO3-_CHO3 [cytosol] + prostaglandin C2_C20H30O4 [compartment C_s] + S-glutathionyl-2-4-dinitrobenzene_C16H19N5O10S [cytosol] ⇌ HCO3-_CHO3 [compartment C_s] + prostaglandin C2_C20H30O4 [cytosol] + S-glutathionyl-2-4-dinitrobenzene_C16H19N5O10S [compartment C_s]. HMR_6179, encoded by SLCO1B1.
- HCO3-_CHO3 [cytosol] + prostaglandin C2_C20H30O4 [compartment C_s] + S-glutathionyl-ethacrynic acid [cytosol] ⇌ HCO3-_CHO3 [compartment C_s] + prostaglandin C2_C20H30O4 [cytosol] + S-glutathionyl-ethacrynic acid [compartment C_s]. HMR_6180, encoded by SLCO1B1.
- HCO3-_CHO3 [cytosol] + prostaglandin D1_C20H34O5 [compartment C_s] + S-glutathionyl-2-4-dinitrobenzene_C16H19N5O10S [cytosol] ⇌ HCO3-_CHO3 [compartment C_s] + prostaglandin D1_C20H34O5 [cytosol] + S-glutathionyl-2-4-dinitrobenzene_C16H19N5O10S [compartment C_s]. HMR_6182, encoded by SLCO1B1.
- HCO3-_CHO3 [cytosol] + prostaglandin D1_C20H34O5 [compartment C_s] + S-glutathionyl-ethacrynic acid [cytosol] ⇌ HCO3-_CHO3 [compartment C_s] + prostaglandin D1_C20H34O5 [cytosol] + S-glutathionyl-ethacrynic acid [compartment C_s]. HMR_6183, encoded by SLCO1B1.
- HCO3-_CHO3 [cytosol] + prostaglandin D2_C20H32O5 [compartment C_s] + S-glutathionyl-2-4-dinitrobenzene_C16H19N5O10S [cytosol] ⇌ HCO3-_CHO3 [compartment C_s] + prostaglandin D2_C20H32O5 [cytosol] + S-glutathionyl-2-4-dinitrobenzene_C16H19N5O10S [compartment C_s]. HMR_6185, encoded by SLCO1B1.
- HCO3-_CHO3 [cytosol] + prostaglandin D2_C20H32O5 [compartment C_s] + S-glutathionyl-ethacrynic acid [cytosol] ⇌ HCO3-_CHO3 [compartment C_s] + prostaglandin D2_C20H32O5 [cytosol] + S-glutathionyl-ethacrynic acid [compartment C_s]. HMR_6186, encoded by SLCO1B1.
- HCO3-_CHO3 [cytosol] + prostaglandin D3_C20H30O5 [compartment C_s] + S-glutathionyl-2-4-dinitrobenzene_C16H19N5O10S [cytosol] ⇌ HCO3-_CHO3 [compartment C_s] + prostaglandin D3_C20H30O5 [cytosol] + S-glutathionyl-2-4-dinitrobenzene_C16H19N5O10S [compartment C_s]. HMR_6188, encoded by SLCO1B1.
- HCO3-_CHO3 [cytosol] + prostaglandin D3_C20H30O5 [compartment C_s] + S-glutathionyl-ethacrynic acid [cytosol] ⇌ HCO3-_CHO3 [compartment C_s] + prostaglandin D3_C20H30O5 [cytosol] + S-glutathionyl-ethacrynic acid [compartment C_s]. HMR_6189, encoded by SLCO1B1.
- HCO3-_CHO3 [cytosol] + prostaglandin E1_C20H34O5 [compartment C_s] + S-glutathionyl-2-4-dinitrobenzene_C16H19N5O10S [cytosol] ⇌ HCO3-_CHO3 [compartment C_s] + prostaglandin E1_C20H34O5 [cytosol] + S-glutathionyl-2-4-dinitrobenzene_C16H19N5O10S [compartment C_s]. HMR_6191, encoded by SLCO1B1.
- HCO3-_CHO3 [cytosol] + prostaglandin E1_C20H34O5 [compartment C_s] + S-glutathionyl-ethacrynic acid [cytosol] ⇌ HCO3-_CHO3 [compartment C_s] + prostaglandin E1_C20H34O5 [cytosol] + S-glutathionyl-ethacrynic acid [compartment C_s]. HMR_6192, encoded by SLCO1B1.
- HCO3-_CHO3 [cytosol] + prostaglandin E3_C20H30O5 [compartment C_s] + S-glutathionyl-2-4-dinitrobenzene_C16H19N5O10S [cytosol] ⇌ HCO3-_CHO3 [compartment C_s] + prostaglandin E3_C20H30O5 [cytosol] + S-glutathionyl-2-4-dinitrobenzene_C16H19N5O10S [compartment C_s]. HMR_6194, encoded by SLCO1B1.
- HCO3-_CHO3 [cytosol] + prostaglandin E3_C20H30O5 [compartment C_s] + S-glutathionyl-ethacrynic acid [cytosol] ⇌ HCO3-_CHO3 [compartment C_s] + prostaglandin E3_C20H30O5 [cytosol] + S-glutathionyl-ethacrynic acid [compartment C_s]. HMR_6195, encoded by SLCO1B1.
- HCO3-_CHO3 [cytosol] + prostaglandin F1alpha_C20H36O5 [compartment C_s] + S-glutathionyl-2-4-dinitrobenzene_C16H19N5O10S [cytosol] ⇌ HCO3-_CHO3 [compartment C_s] + prostaglandin F1alpha_C20H36O5 [cytosol] + S-glutathionyl-2-4-dinitrobenzene_C16H19N5O10S [compartment C_s]. HMR_6197, encoded by SLCO1B1.
- HCO3-_CHO3 [cytosol] + prostaglandin F1alpha_C20H36O5 [compartment C_s] + S-glutathionyl-ethacrynic acid [cytosol] ⇌ HCO3-_CHO3 [compartment C_s] + prostaglandin F1alpha_C20H36O5 [cytosol] + S-glutathionyl-ethacrynic acid [compartment C_s]. HMR_6198, encoded by SLCO1B1.
- HCO3-_CHO3 [cytosol] + prostaglandin F2alpha_C20H34O5 [compartment C_s] + S-glutathionyl-2-4-dinitrobenzene_C16H19N5O10S [cytosol] ⇌ HCO3-_CHO3 [compartment C_s] + prostaglandin F2alpha_C20H34O5 [cytosol] + S-glutathionyl-2-4-dinitrobenzene_C16H19N5O10S [compartment C_s]. HMR_6200, encoded by SLCO1B1.
- HCO3-_CHO3 [cytosol] + prostaglandin F2alpha_C20H34O5 [compartment C_s] + S-glutathionyl-ethacrynic acid [cytosol] ⇌ HCO3-_CHO3 [compartment C_s] + prostaglandin F2alpha_C20H34O5 [cytosol] + S-glutathionyl-ethacrynic acid [compartment C_s]. HMR_6201, encoded by SLCO1B1.
- HCO3-_CHO3 [cytosol] + prostaglandin F2beta_C20H34O5 [compartment C_s] + S-glutathionyl-2-4-dinitrobenzene_C16H19N5O10S [cytosol] ⇌ HCO3-_CHO3 [compartment C_s] + prostaglandin F2beta_C20H34O5 [cytosol] + S-glutathionyl-2-4-dinitrobenzene_C16H19N5O10S [compartment C_s]. HMR_6203, encoded by SLCO1B1.
- HCO3-_CHO3 [cytosol] + prostaglandin F2beta_C20H34O5 [compartment C_s] + S-glutathionyl-ethacrynic acid [cytosol] ⇌ HCO3-_CHO3 [compartment C_s] + prostaglandin F2beta_C20H34O5 [cytosol] + S-glutathionyl-ethacrynic acid [compartment C_s]. HMR_6204, encoded by SLCO1B1.
- HCO3-_CHO3 [cytosol] + prostaglandin G2_C20H32O6 [compartment C_s] + S-glutathionyl-2-4-dinitrobenzene_C16H19N5O10S [cytosol] ⇌ HCO3-_CHO3 [compartment C_s] + prostaglandin G2_C20H32O6 [cytosol] + S-glutathionyl-2-4-dinitrobenzene_C16H19N5O10S [compartment C_s]. HMR_6206, encoded by SLCO1B1.
- HCO3-_CHO3 [cytosol] + prostaglandin G2_C20H32O6 [compartment C_s] + S-glutathionyl-ethacrynic acid [cytosol] ⇌ HCO3-_CHO3 [compartment C_s] + prostaglandin G2_C20H32O6 [cytosol] + S-glutathionyl-ethacrynic acid [compartment C_s]. HMR_6207, encoded by SLCO1B1.
- HCO3-_CHO3 [cytosol] + prostaglandin H2_C20H32O5 [compartment C_s] + S-glutathionyl-2-4-dinitrobenzene_C16H19N5O10S [cytosol] ⇌ HCO3-_CHO3 [compartment C_s] + prostaglandin H2_C20H32O5 [cytosol] + S-glutathionyl-2-4-dinitrobenzene_C16H19N5O10S [compartment C_s]. HMR_6209, encoded by SLCO1B1.
- HCO3-_CHO3 [cytosol] + prostaglandin H2_C20H32O5 [compartment C_s] + S-glutathionyl-ethacrynic acid [cytosol] ⇌ HCO3-_CHO3 [compartment C_s] + prostaglandin H2_C20H32O5 [cytosol] + S-glutathionyl-ethacrynic acid [compartment C_s]. HMR_6210, encoded by SLCO1B1.
- HCO3-_CHO3 [cytosol] + prostaglandin I2_C20H32O5 [compartment C_s] + S-glutathionyl-2-4-dinitrobenzene_C16H19N5O10S [cytosol] ⇌ HCO3-_CHO3 [compartment C_s] + prostaglandin I2_C20H32O5 [cytosol] + S-glutathionyl-2-4-dinitrobenzene_C16H19N5O10S [compartment C_s]. HMR_6212, encoded by SLCO1B1.
- HCO3-_CHO3 [cytosol] + prostaglandin I2_C20H32O5 [compartment C_s] + S-glutathionyl-ethacrynic acid [cytosol] ⇌ HCO3-_CHO3 [compartment C_s] + prostaglandin I2_C20H32O5 [cytosol] + S-glutathionyl-ethacrynic acid [compartment C_s]. HMR_6213, encoded by SLCO1B1.
- GSH_C10H17N3O6S [cytosol] + HCO3-_CHO3 [cytosol] + leukotriene A4_C20H30O3 [compartment C_s] ⇌ GSH_C10H17N3O6S [compartment C_s] + HCO3-_CHO3 [compartment C_s] + leukotriene A4_C20H30O3 [cytosol]. HMR_6221, encoded by SLCO2A1.
- GSH_C10H17N3O6S [cytosol] + HCO3-_CHO3 [cytosol] + leukotriene B4_C20H32O4 [compartment C_s] ⇌ GSH_C10H17N3O6S [compartment C_s] + HCO3-_CHO3 [compartment C_s] + leukotriene B4_C20H32O4 [cytosol]. HMR_6222, encoded by SLCO2A1.
- GSH_C10H17N3O6S [cytosol] + HCO3-_CHO3 [cytosol] + leukotriene F4_C28H44N2O8S [compartment C_s] ⇌ GSH_C10H17N3O6S [compartment C_s] + HCO3-_CHO3 [compartment C_s] + leukotriene F4_C28H44N2O8S [cytosol]. HMR_6223, encoded by SLCO2A1.
- GSH_C10H17N3O6S [cytosol] + HCO3-_CHO3 [cytosol] + prostaglandin A1_C20H32O4 [compartment C_s] ⇌ GSH_C10H17N3O6S [compartment C_s] + HCO3-_CHO3 [compartment C_s] + prostaglandin A1_C20H32O4 [cytosol]. HMR_6224, encoded by SLCO2A1.
- GSH_C10H17N3O6S [cytosol] + HCO3-_CHO3 [cytosol] + prostaglandin A2_C20H30O4 [compartment C_s] ⇌ GSH_C10H17N3O6S [compartment C_s] + HCO3-_CHO3 [compartment C_s] + prostaglandin A2_C20H30O4 [cytosol]. HMR_6225, encoded by SLCO2A1.
- GSH_C10H17N3O6S [cytosol] + HCO3-_CHO3 [cytosol] + prostaglandin B1_C20H32O4 [compartment C_s] ⇌ GSH_C10H17N3O6S [compartment C_s] + HCO3-_CHO3 [compartment C_s] + prostaglandin B1_C20H32O4 [cytosol]. HMR_6226, encoded by SLCO2A1.
- GSH_C10H17N3O6S [cytosol] + HCO3-_CHO3 [cytosol] + prostaglandin B2_C20H30O4 [compartment C_s] ⇌ GSH_C10H17N3O6S [compartment C_s] + HCO3-_CHO3 [compartment C_s] + prostaglandin B2_C20H30O4 [cytosol]. HMR_6227, encoded by SLCO2A1.
- GSH_C10H17N3O6S [cytosol] + HCO3-_CHO3 [cytosol] + prostaglandin C1_C20H32O4 [compartment C_s] ⇌ GSH_C10H17N3O6S [compartment C_s] + HCO3-_CHO3 [compartment C_s] + prostaglandin C1_C20H32O4 [cytosol]. HMR_6228, encoded by SLCO2A1.
- GSH_C10H17N3O6S [cytosol] + HCO3-_CHO3 [cytosol] + prostaglandin C2_C20H30O4 [compartment C_s] ⇌ GSH_C10H17N3O6S [compartment C_s] + HCO3-_CHO3 [compartment C_s] + prostaglandin C2_C20H30O4 [cytosol]. HMR_6229, encoded by SLCO2A1.
- GSH_C10H17N3O6S [cytosol] + HCO3-_CHO3 [cytosol] + prostaglandin D1_C20H34O5 [compartment C_s] ⇌ GSH_C10H17N3O6S [compartment C_s] + HCO3-_CHO3 [compartment C_s] + prostaglandin D1_C20H34O5 [cytosol]. HMR_6230, encoded by SLCO2A1.
- GSH_C10H17N3O6S [cytosol] + HCO3-_CHO3 [cytosol] + prostaglandin D2_C20H32O5 [compartment C_s] ⇌ GSH_C10H17N3O6S [compartment C_s] + HCO3-_CHO3 [compartment C_s] + prostaglandin D2_C20H32O5 [cytosol]. HMR_6231, encoded by SLCO2A1.
- GSH_C10H17N3O6S [cytosol] + HCO3-_CHO3 [cytosol] + prostaglandin D3_C20H30O5 [compartment C_s] ⇌ GSH_C10H17N3O6S [compartment C_s] + HCO3-_CHO3 [compartment C_s] + prostaglandin D3_C20H30O5 [cytosol]. HMR_6232, encoded by SLCO2A1.
- GSH_C10H17N3O6S [cytosol] + HCO3-_CHO3 [cytosol] + prostaglandin E1_C20H34O5 [compartment C_s] ⇌ GSH_C10H17N3O6S [compartment C_s] + HCO3-_CHO3 [compartment C_s] + prostaglandin E1_C20H34O5 [cytosol]. HMR_6233, encoded by SLCO2A1.
- GSH_C10H17N3O6S [cytosol] + HCO3-_CHO3 [cytosol] + prostaglandin E3_C20H30O5 [compartment C_s] ⇌ GSH_C10H17N3O6S [compartment C_s] + HCO3-_CHO3 [compartment C_s] + prostaglandin E3_C20H30O5 [cytosol]. HMR_6234, encoded by SLCO2A1.
- GSH_C10H17N3O6S [cytosol] + HCO3-_CHO3 [cytosol] + prostaglandin F1alpha_C20H36O5 [compartment C_s] ⇌ GSH_C10H17N3O6S [compartment C_s] + HCO3-_CHO3 [compartment C_s] + prostaglandin F1alpha_C20H36O5 [cytosol]. HMR_6235, encoded by SLCO2A1.
- GSH_C10H17N3O6S [cytosol] + HCO3-_CHO3 [cytosol] + prostaglandin F2alpha_C20H34O5 [compartment C_s] ⇌ GSH_C10H17N3O6S [compartment C_s] + HCO3-_CHO3 [compartment C_s] + prostaglandin F2alpha_C20H34O5 [cytosol]. HMR_6236, encoded by SLCO2A1.
- GSH_C10H17N3O6S [cytosol] + HCO3-_CHO3 [cytosol] + prostaglandin F2beta_C20H34O5 [compartment C_s] ⇌ GSH_C10H17N3O6S [compartment C_s] + HCO3-_CHO3 [compartment C_s] + prostaglandin F2beta_C20H34O5 [cytosol]. HMR_6237, encoded by SLCO2A1.
- GSH_C10H17N3O6S [cytosol] + HCO3-_CHO3 [cytosol] + prostaglandin G2_C20H32O6 [compartment C_s] ⇌ GSH_C10H17N3O6S [compartment C_s] + HCO3-_CHO3 [compartment C_s] + prostaglandin G2_C20H32O6 [cytosol]. HMR_6238, encoded by SLCO2A1.
- GSH_C10H17N3O6S [cytosol] + HCO3-_CHO3 [cytosol] + prostaglandin H2_C20H32O5 [compartment C_s] ⇌ GSH_C10H17N3O6S [compartment C_s] + HCO3-_CHO3 [compartment C_s] + prostaglandin H2_C20H32O5 [cytosol]. HMR_6239, encoded by SLCO2A1.
- GSH_C10H17N3O6S [cytosol] + HCO3-_CHO3 [cytosol] + prostaglandin I2_C20H32O5 [compartment C_s] ⇌ GSH_C10H17N3O6S [compartment C_s] + HCO3-_CHO3 [compartment C_s] + prostaglandin I2_C20H32O5 [cytosol]. HMR_6240, encoded by SLCO2A1.
- prostaglandin I2_C20H32O5 [cytosol] ⇌ prostaglandin I2_C20H32O5 [compartment C_s]. HMR_6274, no gene assigned.
- HCO3-_CHO3 [cytosol] + prostaglandin I2_C20H32O5 [compartment C_s] → HCO3-_CHO3 [compartment C_s] + prostaglandin I2_C20H32O5 [cytosol]. HMR_8937, no gene assigned.
- prostaglandin H2_C20H32O5 [cytosol] ⇌ prostaglandin H2_C20H32O5 [compartment C_s]. HMR_6273, no gene assigned.
- HCO3-_CHO3 [cytosol] + prostaglandin H2_C20H32O5 [compartment C_s] → HCO3-_CHO3 [compartment C_s] + prostaglandin H2_C20H32O5 [cytosol]. HMR_8936, no gene assigned.
- prostaglandin G2_C20H32O6 [cytosol] ⇌ prostaglandin G2_C20H32O6 [compartment C_s]. HMR_6272, no gene assigned.
- prostaglandin F2beta_C20H34O5 [cytosol] ⇌ prostaglandin F2beta_C20H34O5 [compartment C_s]. HMR_6271, no gene assigned.
- prostaglandin F1alpha_C20H36O5 [cytosol] ⇌ prostaglandin F1alpha_C20H36O5 [compartment C_s]. HMR_6270, no gene assigned.
- prostaglandin E3_C20H30O5 [cytosol] ⇌ prostaglandin E3_C20H30O5 [compartment C_s]. HMR_6269, no gene assigned.
- ATP_C10H16N5O13P3 [cytosol] + H2O_H2O [cytosol] + prostaglandin E1_C20H34O5 [cytosol] → ADP_C10H15N5O10P2 [cytosol] + Pi_H3PO4 [cytosol] + prostaglandin E1_C20H34O5 [compartment C_s]. HMR_8934, encoded by ABCC4.
- prostaglandin E1_C20H34O5 [compartment C_s] → prostaglandin E1_C20H34O5 [cytosol]. HMR_6268, encoded by (SLCO2A1) or (SLCO3A1).
- HCO3-_CHO3 [cytosol] + prostaglandin E1_C20H34O5 [compartment C_s] → HCO3-_CHO3 [compartment C_s] + prostaglandin E1_C20H34O5 [cytosol]. HMR_8933, encoded by SLCO2A1.
- prostaglandin D3_C20H30O5 [cytosol] ⇌ prostaglandin D3_C20H30O5 [compartment C_s]. HMR_6267, no gene assigned.
- prostaglandin D1_C20H34O5 [cytosol] ⇌ prostaglandin D1_C20H34O5 [compartment C_s]. HMR_6265, no gene assigned.
- prostaglandin C2_C20H30O4 [cytosol] ⇌ prostaglandin C2_C20H30O4 [compartment C_s]. HMR_6264, no gene assigned.
- prostaglandin C1_C20H32O4 [cytosol] ⇌ prostaglandin C1_C20H32O4 [compartment C_s]. HMR_6263, no gene assigned.
- prostaglandin B2_C20H30O4 [cytosol] ⇌ prostaglandin B2_C20H30O4 [compartment C_s]. HMR_6262, no gene assigned.
- prostaglandin B1_C20H32O4 [cytosol] ⇌ prostaglandin B1_C20H32O4 [compartment C_s]. HMR_6261, no gene assigned.
- prostaglandin A2_C20H30O4 [cytosol] ⇌ prostaglandin A2_C20H30O4 [compartment C_s]. HMR_6260, no gene assigned.
- prostaglandin A1_C20H32O4 [cytosol] ⇌ prostaglandin A1_C20H32O4 [compartment C_s]. HMR_6259, no gene assigned.
- leukotriene F4_C28H44N2O8S [cytosol] ⇌ leukotriene F4_C28H44N2O8S [compartment C_s]. HMR_6256, no gene assigned.
- leukotriene B4_C20H32O4 [cytosol] ⇌ leukotriene B4_C20H32O4 [compartment C_s]. HMR_6255, no gene assigned.
- leukotriene A4_C20H30O3 [cytosol] ⇌ leukotriene A4_C20H30O3 [compartment C_s]. HMR_6254, no gene assigned.
- 2 HCO3-_CHO3 [cytosol] + sulfate_H2SO4 [compartment C_s] → 2 HCO3-_CHO3 [compartment C_s] + sulfate_H2SO4 [cytosol]. HMR_4946, encoded by (SLC26A3) or (SLC26A8) or (SLC26A1) or (SLC26A2).
- 2 ATP_C10H16N5O13P3 [cytosol] + 2 H2O_H2O [cytosol] + sulfate_H2SO4 [cytosol] → 2 ADP_C10H15N5O10P2 [cytosol] + 2 Pi_H3PO4 [cytosol] + sulfate_H2SO4 [compartment C_s]. HMR_1913, no gene assigned.
- 2 Na+_Na [compartment C_s] + sulfate_H2SO4 [compartment C_s] → 2 Na+_Na [cytosol] + sulfate_H2SO4 [cytosol]. HMR_7699, encoded by (SLC13A1) or (SLC13A4).
- 2 HCO3-_CHO3 [cytosol] + Na+_Na [cytosol] → 2 HCO3-_CHO3 [compartment C_s] + Na+_Na [compartment C_s]. HMR_8076, encoded by (SLC4A7) or (SLC4A4) or (SLC4A5).
- Na+_Na [compartment C_s] + pantothenate_C9H17NO5 [compartment C_s] → Na+_Na [cytosol] + pantothenate_C9H17NO5 [cytosol]. HMR_4721, encoded by SLC5A6.
- 3 HCO3-_CHO3 [cytosol] + Na+_Na [cytosol] → 3 HCO3-_CHO3 [compartment C_s] + Na+_Na [compartment C_s]. HMR_8077, encoded by (SLC4A7) or (SLC4A4) or (SLC4A5).
- adenosine_C10H13N5O4 [compartment C_s] + Na+_Na [compartment C_s] → adenosine_C10H13N5O4 [cytosol] + Na+_Na [cytosol]. HMR_4845, encoded by (SLC28A2) or (SLC28A1) or (SLC28A3).
- adenosine_C10H13N5O4 [cytosol] + inosine_C10H12N4O5 [compartment C_s] ⇌ adenosine_C10H13N5O4 [compartment C_s] + inosine_C10H12N4O5 [cytosol]. HMR_4844 (EC 2.3.1.85), encoded by FASN.
- adenosine_C10H13N5O4 [cytosol] ⇌ adenosine_C10H13N5O4 [compartment C_s]. HMR_5032, encoded by (SLC29A1) or (SLC29A4) or (SLC29A2).
- adenosine_C10H13N5O4 [compartment C_s] + 2 Na+_Na [compartment C_s] → adenosine_C10H13N5O4 [cytosol] + 2 Na+_Na [cytosol]. HMR_6355, encoded by SLC28A3.
- inosine_C10H12N4O5 [cytosol] ⇌ inosine_C10H12N4O5 [compartment C_s]. HMR_5042, encoded by (SLC29A1) or (SLC29A2).
- inosine_C10H12N4O5 [compartment C_s] + Na+_Na [compartment C_s] → inosine_C10H12N4O5 [cytosol] + Na+_Na [cytosol]. HMR_6353, encoded by (SLC28A2) or (SLC28A3).
- inosine_C10H12N4O5 [compartment C_s] + 2 Na+_Na [compartment C_s] → inosine_C10H12N4O5 [cytosol] + 2 Na+_Na [cytosol]. HMR_6357, encoded by SLC28A3.
- 3 Na+_Na [compartment C_s] + Pi_H3PO4 [compartment C_s] → 3 Na+_Na [cytosol] + Pi_H3PO4 [cytosol]. HMR_4910, encoded by (SLC17A2) or (SLC17A3) or (SLC17A1) or (SLC34A1) or (SLC17A4) or (SLC34A2).
- 3 Na+_Na [compartment C_s] + 2 Pi_H3PO4 [compartment C_s] → 3 Na+_Na [cytosol] + 2 Pi_H3PO4 [cytosol]. HMR_4911, encoded by (SLC20A1) or (SLC20A2).
- 2 Na+_Na [compartment C_s] + Pi_H3PO4 [compartment C_s] → 2 Na+_Na [cytosol] + Pi_H3PO4 [cytosol]. HMR_4912, encoded by (SLC20A1) or (SLC20A2) or (SLC34A3).
- AKG_C5H6O5 [compartment C_s] + Na+_Na [compartment C_s] → AKG_C5H6O5 [cytosol] + Na+_Na [cytosol]. HMR_4933, encoded by SLC25A19.
- AKG_C5H6O5 [cytosol] + pyruvate_C3H4O3 [compartment C_s] ⇌ AKG_C5H6O5 [compartment C_s] + pyruvate_C3H4O3 [cytosol]. HMR_6014, encoded by (SLC16A8) or (SLC16A6) or (SLC16A7) or (SLC16A3) or (SLC16A1) or (SLC16A4) or (SLC16A5).
- AKG_C5H6O5 [compartment C_s] + 3 Na+_Na [compartment C_s] → AKG_C5H6O5 [cytosol] + 3 Na+_Na [cytosol]. HMR_5992, encoded by SLC13A3.
- acetate_C2H4O2 [compartment C_s] + AKG_C5H6O5 [cytosol] ⇌ acetate_C2H4O2 [cytosol] + AKG_C5H6O5 [compartment C_s]. HMR_6022, encoded by (SLC16A8) or (SLC16A6) or (SLC16A7) or (SLC16A3) or (SLC16A1) or (SLC16A4) or (SLC16A5).
- acetate_C2H4O2 [cytosol] + acetoacetate_C4H6O3 [compartment C_s] ⇌ acetate_C2H4O2 [compartment C_s] + acetoacetate_C4H6O3 [cytosol]. HMR_6001, encoded by (SLC16A8) or (SLC16A6) or (SLC16A7) or (SLC16A3) or (SLC16A1) or (SLC16A4) or (SLC16A5).
- acetate_C2H4O2 [compartment C_s] + Na+_Na [compartment C_s] → acetate_C2H4O2 [cytosol] + Na+_Na [cytosol]. HMR_4934, no gene assigned.
- 2-hydroxybutyrate_C4H8O3 [cytosol] + acetate_C2H4O2 [compartment C_s] ⇌ 2-hydroxybutyrate_C4H8O3 [compartment C_s] + acetate_C2H4O2 [cytosol]. HMR_6008, encoded by (SLC16A8) or (SLC16A6) or (SLC16A7) or (SLC16A3) or (SLC16A1) or (SLC16A4) or (SLC16A5).
- 2-hydroxybutyrate_C4H8O3 [cytosol] + acetoacetate_C4H6O3 [compartment C_s] ⇌ 2-hydroxybutyrate_C4H8O3 [compartment C_s] + acetoacetate_C4H6O3 [cytosol]. HMR_6006, encoded by (SLC16A8) or (SLC16A6) or (SLC16A7) or (SLC16A3) or (SLC16A1) or (SLC16A4) or (SLC16A5).
- 2-hydroxybutyrate_C4H8O3 [cytosol] + pyruvate_C3H4O3 [compartment C_s] ⇌ 2-hydroxybutyrate_C4H8O3 [compartment C_s] + pyruvate_C3H4O3 [cytosol]. HMR_6007, encoded by (SLC16A8) or (SLC16A6) or (SLC16A7) or (SLC16A3) or (SLC16A1) or (SLC16A4) or (SLC16A5).
- 2-hydroxybutyrate_C4H8O3 [cytosol] + formate_CH2O2 [compartment C_s] ⇌ 2-hydroxybutyrate_C4H8O3 [compartment C_s] + formate_CH2O2 [cytosol]. HMR_6009, encoded by (SLC16A8) or (SLC16A6) or (SLC16A7) or (SLC16A3) or (SLC16A1) or (SLC16A4) or (SLC16A5).
- 2-hydroxybutyrate_C4H8O3 [cytosol] + propanoate_C3H6O2 [compartment C_s] ⇌ 2-hydroxybutyrate_C4H8O3 [compartment C_s] + propanoate_C3H6O2 [cytosol]. HMR_6010, encoded by (SLC16A8) or (SLC16A6) or (SLC16A7) or (SLC16A3) or (SLC16A1) or (SLC16A4) or (SLC16A5).
- 2-hydroxybutyrate_C4H8O3 [cytosol] + L-lactate_C3H6O3 [compartment C_s] ⇌ 2-hydroxybutyrate_C4H8O3 [compartment C_s] + L-lactate_C3H6O3 [cytosol]. HMR_6011, encoded by (SLC16A8) or (SLC16A6) or (SLC16A7) or (SLC16A3) or (SLC16A1) or (SLC16A4) or (SLC16A5).
- 2-hydroxybutyrate_C4H8O3 [cytosol] + butyrate_C4H8O2 [compartment C_s] ⇌ 2-hydroxybutyrate_C4H8O3 [compartment C_s] + butyrate_C4H8O2 [cytosol]. HMR_6012, encoded by (SLC16A8) or (SLC16A6) or (SLC16A7) or (SLC16A3) or (SLC16A1) or (SLC16A4) or (SLC16A5).
- 2-hydroxybutyrate_C4H8O3 [cytosol] + retinoate_C20H28O2 [compartment C_s] ⇌ 2-hydroxybutyrate_C4H8O3 [compartment C_s] + retinoate_C20H28O2 [cytosol]. HMR_6013, encoded by (SLC16A8) or (SLC16A6) or (SLC16A7) or (SLC16A3) or (SLC16A1) or (SLC16A4) or (SLC16A5).